One subsystem of 641147.8 (emmamglass/ProbioticsAndWomensHealth), a genome-scale metabolic model of Simonsiella muelleri ATCC 29453: 4 reactions and 4 genes.
The model file names no subsystems; reactions are grouped by the subsystem or pathway that their identifiers have in BiGG, VMH, KEGG or MetaCyc, so a group may be only a fragment of its pathway.
Gene identifiers with a prefix, such as non:NOS3756_01140, appear to be sequence matches in KEGG and can belong to other species.

1. 4-Glutathionyl Cyclophosphamide Hydrolase, EC 2.5.1.18
   Aldophosphamide + GSH <-> 4-Glutathionyl cyclophosphamide + H2O  (cytosol)
   Genes: non:NOS3756_01140 or pbb:AKN87_05060

2. 2-phenyl-1,3-propanediol monocarbamate:NAD+ oxidoreductase, EC 1.1.1.1
   2-Phenyl-1,3-propanediol monocarbamate + NAD <-> 3-Carbamoyl-2-phenylpropionaldehyde + NADH + H+  (cytosol)
   Genes: smur:BWP33_09915 or std:SPPN_10495

3. 4-hydroxy-5-phenyltetrahydro-1,3-oxazin-2-one:NAD+ oxidoreductase, EC 1.1.1.1
   4-Hydroxy-5-phenyltetrahydro-1,3-oxazin-2-one + NAD -> 5-Phenyl-1,3-oxazinane-2,4-dione + NADH + H+  (cytosol)
   Genes: smur:BWP33_09915 or std:SPPN_10495

4. alcophosphamide:NAD+ oxidoreductase, EC 1.1.1.1
   NADH + H+ + Aldophosphamide <-> Alcophosphamide + NAD  (cytosol)
   Genes: smur:BWP33_09915 or std:SPPN_10495

Subsystem: Drug metabolism - cytochrome P450